Protein export - Streptococcus anginosus C1051
KEGG pathway sang03060
Organism: Streptococcus anginosus C1051 (Prokaryotes > Bacteria > Bacilli > Streptococcus)
Genes are placed on KEGG's reference pathway by orthology. The organism may not use every step.
Class: Genetic Information Processing > Folding, sorting and degradation

The protein export is the active transport of proteins from the cytoplasm to the exterior of the cell, or to the periplasmic compartment in Gram-negative bacteria. The sec dependent pathway is the general protein export system that transports newly synthesized proteins into or across the cell membrane. The translocation channel is formed from a conserved trimeric membrane protein complex, called the Sec61/SecY complex. The twin-arginine translocation (Tat) pathway is another protein transport system that transports folded proteins in bacteria, archaea, and chloroplasts. Many Tat systems comprise three functionally different membrane proteins, TatA, TatB, and TatC, but TatA and TatE seem to have overlapping functions, with TatA having by far the more important role.

## Genes
secY (SAIN_1679): preprotein translocase subunit [K03076]
secG (SAIN_0862): putative preprotein translocase subunit SecG [K03075]
yajC (SAIN_0206): preprotein translocase subunit YajC [K03210]
yidC (SAIN_1352): OxaA-like protein precursor [K03217]
SAIN_1649: hypothetical protein [K03217]
secA (SAIN_1435): preprotein translocase, SecA subunit [K03070; EC 7.4.2.8]
ffh (SAIN_0944): signal recognition particle protein [K03106; EC 3.6.5.4]
ftsY (SAIN_0686): cell division protein [K03110]
SAIN_1138: putative signal peptidase [K03100; EC 3.4.21.89]
spi (SAIN_1614): signal peptidase I [K03100; EC 3.4.21.89]
lspA (SAIN_0756): putative signal peptidase II [K03101; EC 3.4.23.36]
